Monobactam biosynthesis - Helicobacter pylori Rif1
KEGG pathway her00261
Organism: Helicobacter pylori Rif1 (Prokaryotes > Bacteria > Campylobacterota > Helicobacter)
Derived from the reference map by orthology, which does not show that the pathway is active here.
Class: Metabolism > Biosynthesis of other secondary metabolites

Monobactams are beta-lactam antibiotics containing a monocyclic beta-lactam nucleus, which is structurally different from penicillin and cephalosporin core structures with another fused ring. This diagram shows biosynthesis of nocardicin A, a naturally occurring monobactam, via the pentapeptide formed by condensation of L-4-hydroxyphenylglycine (L-pHPG), L-arginine and L-serine. Other naturally occurring monobactams are also shown but the biosynthetic pathway is not yet fully characterized. Sulfazecin and other 3-aminomonobactamic acid derivatives are derived from serine or threonine, and tabtoxinine-beta-lactam is a phytotoxin. Aztreonam, a synthetic monobactam originally isolated as SQ 26,180 from Chromobacterium violaceum, is the first clinically used monobactam.

Reactions:
  L-Aspartate => 4-Phospho-L-aspartate. ATP + L-Aspartate <=> ADP + 4-Phospho-L-aspartate (R00480, EC 2.7.2.4). Catalysed by aspartate kinase: C695_06355.
  Pyruvate + L-Aspartate 4-semialdehyde => (2S,4S)-4-Hydroxy-2,3,4,5-tetrahydrodipicolinate. L-Aspartate 4-semialdehyde + Pyruvate <=> (2S,4S)-4-Hydroxy-2,3,4,5-tetrahydrodipicolinate + H2O (R10147, EC 4.3.3.7). Catalysed by 4-hydroxy-tetrahydrodipicolinate synthase: C695_05250.
  (2S,4S)-4-Hydroxy-2,3,4,5-tetrahydrodipicolinate => 2,3,4,5-Tetrahydrodipicolinate. 2,3,4,5-Tetrahydrodipicolinate + NAD+ + H2O <=> (2S,4S)-4-Hydroxy-2,3,4,5-tetrahydrodipicolinate + NADH + H+ (R04198, EC 1.17.1.8). Catalysed by 4-hydroxy-tetrahydrodipicolinate reductase: C695_02620.
  (2S,4S)-4-Hydroxy-2,3,4,5-tetrahydrodipicolinate => 2,3,4,5-Tetrahydrodipicolinate. 2,3,4,5-Tetrahydrodipicolinate + NADP+ + H2O <=> (2S,4S)-4-Hydroxy-2,3,4,5-tetrahydrodipicolinate + NADPH + H+ (R04199, EC 1.17.1.8). Catalysed by 4-hydroxy-tetrahydrodipicolinate reductase: C695_02620.

Other genes on the map:
  C695_06160: aspartate-semialdehyde dehydrogenase [K00133; EC 1.2.1.11]
